tRNA charging in an organism or community that the file does not name
Subsystem of iCBI665 (EarthToMooney/scRBA), a genome-scale metabolic model of an organism or community that the file does not name. It holds 20 reactions and 21 genes.
The model file names no subsystems; reactions are grouped by the subsystem or pathway that their identifiers have in BiGG, VMH, KEGG or MetaCyc, so a group may be only a fragment of its pathway.

- ATP + L Tyrosine + tRNATyr → PPi + H plus + AMP + L Tyrosyl tRNATyr in the cytosol_0. Tyrosyl-tRNA synthetase (EC 6.1.1.1), encoded by CLO1313_RS07580_CDS_1.
- ATP + L Alanine + tRNAAla → PPi + H plus + AMP + L Alanyl tRNA in the cytosol_0. Alanyl-tRNA synthetase (EC 6.1.1.7), encoded by CLO1313_RS03875_CDS_1.
- ATP + L Arginine + tRNAArg → PPi + H plus + AMP + L Arginyl tRNA in the cytosol_0. Arginyl-tRNA synthetase (EC 6.1.1.19), encoded by CLO1313_RS13235_CDS_1.
- ATP + L Asparagine + tRNAAsn → PPi + H plus + AMP + Asn tRNAAsn in the cytosol_0. Asparaginyl-tRNA synthetase (EC 6.1.1.22), encoded by CLO1313_RS10955_CDS_1.
- ATP + L Cysteine + tRNACys → PPi + H plus + AMP + L Cysteinyl tRNACys in the cytosol_0. Cysteinyl-tRNA synthetase (EC 6.1.1.16), encoded by CLO1313_RS13835_CDS_1.
- ATP + L Glutamine + tRNAGln → PPi + H plus + AMP + Gln tRNAGln in the cytosol_0. Glutaminyl-tRNA synthetase (EC 6.1.1.18), encoded by CLO1313_RS06610_CDS_1.
- ATP + Glycine + tRNAGly → PPi + H plus + AMP + Glycyl tRNAGly in the cytosol_0. Glycyl-tRNA synthetase (EC 6.1.1.14), encoded by CLO1313_RS04830_CDS_1.
- ATP + L Histidine + tRNAHis → PPi + H plus + AMP + L Histidyl tRNAHis in the cytosol_0. Histidyl-tRNA synthetase (EC 6.1.1.21), encoded by CLO1313_RS04720_CDS_1.
- ATP + L Isoleucine + tRNAIle → PPi + H plus + AMP + L Isoleucyl tRNAIle in the cytosol_0. Isoleucyl-tRNA synthetase (EC 6.1.1.5), encoded by CLO1313_RS07255_CDS_1.
- ATP + L Leucine + tRNALeu → PPi + H plus + AMP + L Leucyl tRNA in the cytosol_0. Leucyl-tRNA synthetase (EC 6.1.1.4), encoded by CLO1313_RS05200_CDS_1.
- ATP + L Lysine + tRNALys → PPi + H plus + AMP + L Lysine tRNA Lys in the cytosol_0. Lysyl-tRNA synthetase (EC 6.1.1.6), encoded by CLO1313_RS02040_CDS_1.
- ATP + L Methionine + tRNAMet → PPi + H plus + AMP + L Methionyl tRNA in the cytosol_0. Methionyl-tRNA synthetase (EC 6.1.1.10), encoded by CLO1313_RS13995_CDS_1.
- ATP + L Phenylalanine + tRNAPhe → PPi + H plus + AMP + L Phenylalanyl tRNAPhe in the cytosol_0. Phenylalanyl-tRNA synthetase (EC 6.1.1.20), encoded by CLO1313_RS10215_CDS_1 or CLO1313_RS10210_CDS_1.
- ATP + L Proline + tRNAPro → PPi + 2 H plus + AMP + L Prolyl tRNAPro in the cytosol_0. Prolyl-tRNA synthetase (EC 6.1.1.15), encoded by CLO1313_RS02525_CDS_1.
- ATP + L Serine + tRNASer → PPi + 2 H plus + AMP + L Seryl tRNASer in the cytosol_0. Seryl-tRNA synthetase (EC 6.1.1.11), encoded by CLO1313_RS00060_CDS_1.
- ATP + L Threonine + tRNAThr → PPi + 2 H plus + AMP + L Threonyl tRNAThr in the cytosol_0. Threonyl-tRNA synthetase (EC 6.1.1.3), encoded by CLO1313_RS05240_CDS_1.
- ATP + L Tryptophan + tRNATrp → PPi + H plus + AMP + L Tryptophanyl tRNATrp in the cytosol_0. Tryptophanyl-tRNA synthetase (EC 6.1.1.2), encoded by CLO1313_RS07755_CDS_1.
- ATP + L Valine + tRNAVal → PPi + H plus + AMP + L Valyl tRNAVal in the cytosol_0. Valyl-tRNA synthetase (EC 6.1.1.9), encoded by CLO1313_RS09625_CDS_1.
- ATP + L Aspartate + tRNAAsp → PPi + H plus + AMP + L Aspartyl tRNAAsp in the cytosol_0. Aspartyl-tRNA synthetase (EC 6.1.1.12, 6.1.1.23), encoded by CLO1313_RS04725_CDS_1 or CLO1313_RS11720_CDS_1.
- ATP + L Serine + cpd15573 → PPi + AMP + L Seryl tRNASec in the cytosol_0. Seryl-tRNA synthetase (EC 6.1.1.11), encoded by CLO1313_RS00060_CDS_1.

Genes: CLO1313_RS07580_CDS_1, CLO1313_RS03875_CDS_1, CLO1313_RS13235_CDS_1, CLO1313_RS10955_CDS_1, CLO1313_RS13835_CDS_1, CLO1313_RS06610_CDS_1, CLO1313_RS04830_CDS_1, CLO1313_RS04720_CDS_1, CLO1313_RS07255_CDS_1, CLO1313_RS05200_CDS_1, CLO1313_RS02040_CDS_1, CLO1313_RS13995_CDS_1, CLO1313_RS10215_CDS_1, CLO1313_RS10210_CDS_1, CLO1313_RS02525_CDS_1, CLO1313_RS00060_CDS_1, CLO1313_RS05240_CDS_1, CLO1313_RS07755_CDS_1, CLO1313_RS09625_CDS_1, CLO1313_RS04725_CDS_1, CLO1313_RS11720_CDS_1